Cell wall biosynthesis in Salmonella enterica subsp enterica serovar Enteritidis str 653049 13 19
Subsystem of AGORA2 Salmonella enterica subsp enterica serovar Enteritidis str 653049 13 19, a genome-scale metabolic model of Salmonella enterica subsp enterica serovar Enteritidis str 653049 13 19, version 2.01. It holds 38 reactions and 40 genes.

reaction | equation | compartment | EC | gene rule | PMID
CDPEAS: R07384 | CMP + 2 H+ + Plasmenylethanolamine <=> 1-Alkenyl-2-acylglycerol + CDP-ethanolamine(1-) | cytosol | - | WP_000964141.1 or SEEE1319_RS37815 | -
ETHAAL: Ethanolamine ammonia-lyase | Ethanolamine => Acetaldehyde + Ammonium | cytosol | 4.3.1.7 | (SEEE1319_RS42955 or WP_000769990.1) or (SEEE1319_RS42950 or WP_000372354.1) or (SEEE1319_RS29675 or WP_000423759.1) | -
ETHAP: Ethanolamine phosphorylase | Ethanolamine + phosphate => (2-Aminoethyl)phosphonate + Hydrogen peroxide | cytosol | 4.99.1.- | SEEE1319_RS35740 or SEEE1319_RS38410 | -
G1PACT: glucosamine-1-phosphate N-acetyltransferase | Acetyl-CoA + D-Glucosamine 1-phosphate => N-Acetyl-D-glucosamine 1-phosphate + CoA + H+ | cytosol | 2.3.1.157 | 984229.3.41_5_4.peg | -
GLNSP1: glutamine synthetase (uaaAgld) | ATP + Ammonium + Undecaprenyl-diphospho-N-acetylmuramoyl-(N-acetylglucosamine)-L-alanyl-D-glutamyl-L-lysyl-D-alanyl-D-alanine => ADP + H+ + phosphate + Undecaprenyl-diphospho-N-acetylmuramoyl-(N-acetylglucosamine)-L-alanyl-D-glutaminyl-L-lysyl-D-alanyl-D-alanine | cytosol | 6.3.1.2 | SEEE1319_RS26500 | -
HDG3PACT: Hexadecanoyl(palmitoyl)-glycerol-3-phosphate O-acyltransferase | Glycerol 3-phosphate + fa6coa,Iso-C16:0 CoA Isohexadecanoyl-CoA <=> 1-hexadecanoyl-sn-glycerol 3-phosphate + CoA | cytosol | - | (SEEE1319_RS41860 or WP_001272784.1) or (SEEE1319_RS45670 and SEEE1319_RS29875) | -
PGAMT: phosphoglucosamine mutase | D-Glucosamine 1-phosphate <=> D-Glucosamine 6-phosphate | cytosol | 5.4.2.10 | 984229.3.4646_3.peg | -
SGAT: Stearoyl-glycerol-3-phosphate O-acyltransferase | Glycerol 3-phosphate + Stearoyl-CoA (n-C18:0CoA) => 1-octadecanoyl-sn-glycerol 3-phosphate + CoA | cytosol | - | (WP_001272784.1 or SEEE1319_RS41860) or (SEEE1319_RS45670 and SEEE1319_RS29875) | -
TDG3PACT: Tetradecanoyl-CoA(myristoyl)-glycerol-3-phosphate O-acyltransferase | Glycerol 3-phosphate + Tetradecanoyl-CoA (n-C14:0CoA) <=> 1-tetradecanoyl-sn-glycerol 3-phosphate + CoA | cytosol | - | (WP_001272784.1 or SEEE1319_RS41860) or (SEEE1319_RS45670 and SEEE1319_RS29875) | -
TDPAGTA: dTDP-4-amino-4,6-dideoxy-D-glucose transaminase | dTDP-4-dehydro-6-deoxy-alpha-D-glucose(2-) + L-glutamate => 2-Oxoglutarate + dTDP-4-amino-4,6-dideoxy-D-galactose | cytosol | 2.6.1.59 | SEEE1319_RS25880 | -
TDPADGAT: dTDP-4-amino-4,6-dideoxy-D-glucose acetyltransferase | Acetyl-CoA + dTDP-4-amino-4,6-dideoxy-D-galactose => CoA + dTDP-4-acetamido-4,6-dideoxy-D-galactose + H+ | cytosol | 2.3.1.210 | SEEE1319_RS25885 | -
TDPDRE: DTDP-4-Dehydrorhamnose 3, 5-Epimerase | dTDP-4-dehydro-6-deoxy-alpha-D-glucose(2-) => dTDP-4-dehydro-6-deoxy-L-mannose(2-) | cytosol | 5.1.3.13 | WP_001523512.1 or SEEE1319_RS38755 | -
TECA5S140: myristoyl-lipoteichoic acid synthesis (n=24), linked, N-acetylglucosamine substituted | Myristoyllipoteichoic acid (n=24), linked, unsubstituted + 24 UDP-N-acetyl-alpha-D-glucosamine(2-) <=> 24 H+ + Myristoyllipoteichoic acid (n=24), linked, N-acetyl-D-glucosamine + 24 UDP | cytosol | 2.7.8.- | SEEE1319_RS25915 | -
TECA5S160: palmitoyl-lipoteichoic acid synthesis (n=24), linked, N-acetylglucosamine substituted | Palmitoyllipoteichoic acid (n=24), linked, unsubstituted + 24 UDP-N-acetyl-alpha-D-glucosamine(2-) <=> 24 H+ + Palmitoyllipoteichoic acid (n=24), linked, N-acetyl-D-glucosamine + 24 UDP | cytosol | 2.7.8.- | SEEE1319_RS25915 | -
TECA5S180: stearoyl-lipoteichoic acid synthesis (n=24), linked, N-acetylglucosamine substituted | Stearoyllipoteichoic acid (n=24), linked, unsubstituted + 24 UDP-N-acetyl-alpha-D-glucosamine(2-) <=> 24 H+ + Stearoyllipoteichoic acid (n=24), linked, N-acetyl-D-glucosamine + 24 UDP | cytosol | 2.7.8.- | SEEE1319_RS25915 | -
TECA5SAI15: anteisopentadecanoyl-lipoteichoic acid synthesis (n=24), linked, N-acetylglucosamine substituted | Anteisopentadecanoyllipoteichoic acid (n=24), linked, unsubstituted + 24 UDP-N-acetyl-alpha-D-glucosamine(2-) <=> Anteisopentadecanoyllipoteichoic acid (n=24), linked, N-acetyl-D-glucosamine + 24 H+ + 24 UDP | cytosol | 2.7.8.- | SEEE1319_RS25915 | -
TECA5SAI17: anteisoheptadecanoyl-lipoteichoic acid synthesis (n=24), linked, N-acetylglucosamine substituted | Anteisoheptadecanoyllipoteichoic acid (n=24), linked, unsubstituted + 24 UDP-N-acetyl-alpha-D-glucosamine(2-) <=> Anteisoheptadecanoyllipoteichoic acid (n=24), linked, N-acetyl-D-glucosamine + 24 H+ + 24 UDP | cytosol | 2.7.8.- | SEEE1319_RS25915 | -
TECA5SI14: isotetradecanoyl-lipoteichoic acid synthesis (n=24), linked, N-acetylglucosamine substituted | Isotetradecanoyllipoteichoic acid (n=24), linked, unsubstituted + 24 UDP-N-acetyl-alpha-D-glucosamine(2-) <=> 24 H+ + Isotetradecanoyllipoteichoic acid (n=24), linked, N-acetyl-D-glucosamine + 24 UDP | cytosol | 2.7.8.- | SEEE1319_RS25915 | -
TECA5SI15: isopentadecanoyl-lipoteichoic acid synthesis (n=24), linked, N-acetylglucosamine substituted | Isopentadecanoyllipoteichoic acid (n=24), linked, unsubstituted + 24 UDP-N-acetyl-alpha-D-glucosamine(2-) <=> 24 H+ + Isopentadecanoyllipoteichoic acid (n=24), linked, N-acetyl-D-glucosamine + 24 UDP | cytosol | 2.7.8.- | SEEE1319_RS25915 | -
TECA5SI16: isohexadecanoyl-lipoteichoic acid synthesis (n=24), linked, N-acetylglucosamine substituted | Isohexadecanoyllipoteichoic acid (n=24), linked, unsubstituted + 24 UDP-N-acetyl-alpha-D-glucosamine(2-) <=> 24 H+ + Isohexadecanoyllipoteichoic acid (n=24), linked, N-acetyl-D-glucosamine + 24 UDP | cytosol | 2.7.8.- | SEEE1319_RS25915 | -
TECA5SI17: isoheptadecanoyl-lipoteichoic acid synthesis (n=24), linked, N-acetylglucosamine substituted | Isoheptadecanoyllipoteichoic acid (n=24), linked, unsubstituted + 24 UDP-N-acetyl-alpha-D-glucosamine(2-) <=> 24 H+ + Isoheptadecanoyllipoteichoic acid (n=24), linked, N-acetyl-D-glucosamine + 24 UDP | cytosol | 2.7.8.- | SEEE1319_RS25915 | -
UAPGR: UDP-N-acetylenolpyruvoylglucosamine reductase | H+ + NADPH + UDP-N-acetyl-3-O-(1-carboxyvinyl)-D-glucosamine => NADP+ + UDP-N-acetylmuramate | cytosol | 1.1.1.158 | WP_000149799.1 or SEEE1319_RS33795 | -
UAMAS: UDP-N-acetylmuramoyl-L-alanine synthetase | L-alanine + ATP + UDP-N-acetylmuramate => ADP + H+ + phosphate + UDP-N-acetylmuramoyl-L-alanine | cytosol | 6.3.2.8 | SEEE1319_RS37795 or (WP_000167211.1 or WP_000919233.1) | -
UAMAGS: UDP-N-acetylmuramoyl-L-alanyl-D-glutamate synthetase | ATP + D-Glutamate + UDP-N-acetylmuramoyl-L-alanine => ADP + H+ + phosphate + UDP-N-acetylmuramoyl-L-alanyl-D-glutamate | cytosol | 6.3.2.9 | SEEE1319_RS37810 | -
AMAGLL: UDP-N-acetylmuramoyl-L-alanyl-D-glutamate:L-lysine ligase | ATP + L-lysine + UDP-N-acetylmuramoyl-L-alanyl-D-glutamate <=> ADP + H+ + phosphate + UDP-N-acetylmuramoyl-L-alanyl-alpha-D-glutamyl-L-lysine | cytosol | - | SEEE1319_RS44950 or WP_001574944.1 | -
UAAGDS: UDP-N-acetylmuramoyl-L-alanyl-D-glutamyl-meso-2,6-diaminopimelate synthetase | meso-2,6-Diaminoheptanedioate + ATP + UDP-N-acetylmuramoyl-L-alanyl-D-glutamate => ADP + H+ + phosphate + UDP-N-acetylmuramoyl-L-alanyl-D-gamma-glutamyl-meso-2,6-diaminopimelate | cytosol | 6.3.2.13 | SEEE1319_RS37825 | -
UGMDDS: UDP-N-acetylmuramoyl-L-alanyl-D-glutamyl-meso-2,6-diaminopimeloyl-D-alanyl-D-alanine synthetase | D-Alanyl-D-alanine + ATP + UDP-N-acetylmuramoyl-L-alanyl-D-gamma-glutamyl-meso-2,6-diaminopimelate => ADP + H+ + phosphate + UDP-N-acetylmuramoyl-L-alanyl-D-glutamyl-meso-2,6-diaminopimeloyl-D-alanyl-D-alanine | cytosol | 6.3.2.15 | - | -
PAPPT3: phospho-N-acetylmuramoyl-pentapeptide-transferase (meso-2,6-diaminopimelate) | Undecaprenyl phosphate + UDP-N-acetylmuramoyl-L-alanyl-D-glutamyl-meso-2,6-diaminopimeloyl-D-alanyl-D-alanine => Undecaprenyl-diphospho-N-acetylmuramoyl-L-alanyl-D-glutamyl-meso-2,6-diaminopimeloyl-D-alanyl-D-alanine + UMP | cytosol | 2.7.8.13 | SEEE1319_RS37815 or WP_000964141.1 | -
UAGPT3: UDP-N-acetylglucosamine-N-acetylmuramyl-(pentapeptide)pyrophosphoryl-undecaprenol N-acetylglucosamine transferase | UDP-N-acetyl-alpha-D-glucosamine(2-) + Undecaprenyl-diphospho-N-acetylmuramoyl-L-alanyl-D-glutamyl-meso-2,6-diaminopimeloyl-D-alanyl-D-alanine => H+ + Undecaprenyl-diphospho-N-acetylmuramoyl-(N-acetylglucosamine)-L-ala-D-glu-meso-2,6-diaminopimeloyl-D-ala-D-ala + UDP | cytosol | 2.4.1.227 | SEEE1319_RS37800 or WP_000016615.1 | -
GLNSP3: glutamine synthetase (uaagmda) | ATP + Ammonium + Undecaprenyl-diphospho-N-acetylmuramoyl-(N-acetylglucosamine)-L-ala-D-glu-meso-2,6-diaminopimeloyl-D-ala-D-ala => ADP + H+ + phosphate + Undecaprenyl-diphospho-N-acetylmuramoyl-(N-acetylglucosamine)-L-alanyl-D-glutaminyl-meso-2,6-diaminopimeloyl-D-alanyl-D-alanine | cytosol | 6.3.1.2 | SEEE1319_RS26500 | -
PEPGLY: Peptidoglycan subunit synthesis | Peptidoglycan polymer (n-1 subunits) + H+ + Undecaprenyl-diphospho-N-acetylmuramoyl-(N-acetylglucosamine)-L-ala-D-glu-meso-2,6-diaminopimeloyl-D-ala-D-ala => Peptidoglycan polymer (n subunits) + CO2 + Undecaprenyl diphosphate | cytosol | - | SEEE1319_RS35815 or SEEE1319_RS33245 | -
UDCPDP: undecaprenyl-diphosphatase | H2O + Undecaprenyl diphosphate => H+ + phosphate + Undecaprenyl phosphate | cytosol | 3.6.1.27 | WP_001281933.1 or WP_001520197.1 or SEEE1319_RS45660 | -
ACGAMT: UDP-N-acetylglucosamine:undecaprenylphosphate N-acetylglucosamine -1-phosphate transferase | UDP-N-acetyl-alpha-D-glucosamine(2-) + Undecaprenyl phosphate => UMP + Undecaprenyl diphospho N-acetyl-glucosamine | cytosol | 2.7.8.33 | SEEE1319_RS25915 | -
PAPPT2: phospho-N-acetylmuramoyl-pentapeptide-transferase (gamma-glutamate) | UDP-N-acetylmuramoyl-L-alanyl-gamma-D-glutamyl-L-lysyl-D-alanyl-D-alanine + Undecaprenyl phosphate => Undecaprenyl-diphospho-N-acetylmuramoyl-L-alanyl-gamma-D-glutamyl-L-lysyl-D-alanyl-D-alanine + UMP | cytosol | 2.7.8.13 | WP_000964141.1 or SEEE1319_RS37815 | -
UAGPT2: UDP-N-acetylglucosamine-N-acetylmuramyl-(pentapeptide)pyrophosphoryl-undecaprenol N-acetylglucosamine transferase | Undecaprenyl-diphospho-N-acetylmuramoyl-L-alanyl-gamma-D-glutamyl-L-lysyl-D-alanyl-D-alanine + UDP-N-acetyl-alpha-D-glucosamine(2-) => H+ + Undecaprenyl-diphospho-N-acetylmuramoyl-(N-acetylglucosamine)-L-alanyl-gamma-D-glutamyl-L-lysyl-D-alanyl-D-alanine + UDP | cytosol | 2.4.1.227 | WP_000016615.1 or SEEE1319_RS37800 | -
GLNSP2: glutamine synthetase (uaaGgla) | ATP + Ammonium + Undecaprenyl-diphospho-N-acetylmuramoyl-(N-acetylglucosamine)-L-alanyl-gamma-D-glutamyl-L-lysyl-D-alanyl-D-alanine => ADP + H+ + phosphate + Undecaprenyl-diphospho-N-acetylmuramoyl-(N-acetylglucosamine)-L-alanyl-D-isoglutaminyl-L-lysyl-D-alanyl-D-alanine | cytosol | 6.3.1.2 | SEEE1319_RS26500 | -
UDCPDPS: Undecaprenyl diphosphate synthase | Farnesyl diphosphate + 8 Isopentenyl diphosphate => 8 Diphosphate + Undecaprenyl diphosphate | cytosol | 2.5.1.31 | SEEE1319_RS33405 | -
URFGTT | 2-Octaprenyl-6-methoxy-1,4-benzoquinone + S-Adenosyl-L-methionine => 2-Octaprenyl-3-methyl-6-methoxy-1,4-benzoquinone + S-Adenosyl-L-homocysteine + H+ | cytosol | 2.1.1.- | 984229.3.210_13.peg | -

Genes: SEEE1319_RS25915, SEEE1319_RS44950, WP_001574944.1, WP_000964141.1, SEEE1319_RS37815, SEEE1319_RS42955, WP_000769990.1, SEEE1319_RS42950, WP_000372354.1, SEEE1319_RS29675, WP_000423759.1, SEEE1319_RS35740, SEEE1319_RS38410, 984229.3.41_5_4.peg, SEEE1319_RS26500, SEEE1319_RS41860, WP_001272784.1, SEEE1319_RS45670, SEEE1319_RS29875, SEEE1319_RS35815, SEEE1319_RS33245, 984229.3.4646_3.peg, SEEE1319_RS25885, SEEE1319_RS25880, WP_001523512.1, SEEE1319_RS38755, SEEE1319_RS37825, WP_000016615.1, SEEE1319_RS37800, SEEE1319_RS37810, SEEE1319_RS37795, WP_000167211.1, WP_000919233.1, WP_000149799.1, SEEE1319_RS33795, WP_001281933.1, WP_001520197.1, SEEE1319_RS45660, SEEE1319_RS33405, 984229.3.210_13.peg